A KEGG organism pathway
Organism: Clostridium tyrobutyricum (Prokaryotes > Bacteria > Clostridia > Clostridium)
Derived from the reference map by orthology, which does not show that the pathway is active here.

Reaction sequence 1
(1) Acetyl-[acyl-carrier protein] + Malonyl-[acyl-carrier protein] => Acetoacetyl-[acp]. Acetyl-[acyl-carrier protein] + Malonyl-[acyl-carrier protein] <=> Acetoacetyl-[acp] + CO2 + Acyl-carrier protein (R04355, EC 2.3.1.179). Catalysed by 3-oxoacyl-[acyl-carrier-protein] synthase II: fabF (CTK_C30020).
(2) Acetoacetyl-[acp] => (3R)-3-Hydroxybutanoyl-[acyl-carrier protein]. (3R)-3-Hydroxybutanoyl-[acyl-carrier protein] + NADP+ <=> Acetoacetyl-[acp] + NADPH + H+ (R04533, EC 1.1.1.100). Catalysed by 3-oxoacyl-[acyl-carrier protein] reductase: CTK_C11680, fabG (CTK_C30030).
(3) (3R)-3-Hydroxybutanoyl-[acyl-carrier protein] => But-2-enoyl-[acyl-carrier protein]. (3R)-3-Hydroxybutanoyl-[acyl-carrier protein] <=> But-2-enoyl-[acyl-carrier protein] + H2O (R04428, EC 4.2.1.59). Catalysed by 3-hydroxyacyl-[acyl-carrier-protein] dehydratase: fabZ (CTK_C30000).
(4) But-2-enoyl-[acyl-carrier protein] => Butyryl-[acp]. Butyryl-[acp] + NAD+ <=> But-2-enoyl-[acyl-carrier protein] + NADH + H+ (R04429, EC 1.3.1.9). Catalysed by enoyl-[acyl-carrier protein] reductase II: fabK (CTK_C30050).
(5) Butyryl-[acp] + Malonyl-[acyl-carrier protein] => 3-Oxohexanoyl-[acp]. Butyryl-[acp] + Malonyl-[acyl-carrier protein] <=> 3-Oxohexanoyl-[acp] + CO2 + Acyl-carrier protein (R04952, EC 2.3.1.179). Catalysed by 3-oxoacyl-[acyl-carrier-protein] synthase II: fabF.
(6) 3-Oxohexanoyl-[acp] => (3R)-3-Hydroxyhexanoyl-[acyl-carrier protein]. (3R)-3-Hydroxyhexanoyl-[acyl-carrier protein] + NADP+ <=> 3-Oxohexanoyl-[acp] + NADPH + H+ (R04953, EC 1.1.1.100). Catalysed by 3-oxoacyl-[acyl-carrier protein] reductase: CTK_C11680, fabG.
(7) (3R)-3-Hydroxyhexanoyl-[acyl-carrier protein] => trans-Hex-2-enoyl-[acp]. (3R)-3-Hydroxyhexanoyl-[acyl-carrier protein] <=> trans-Hex-2-enoyl-[acp] + H2O (R04954, EC 4.2.1.59). Catalysed by 3-hydroxyacyl-[acyl-carrier-protein] dehydratase: fabZ.
(8) trans-Hex-2-enoyl-[acp] => Hexanoyl-[acp]. Hexanoyl-[acp] + NAD+ <=> trans-Hex-2-enoyl-[acp] + NADH + H+ (R04955, EC 1.3.1.9). Catalysed by enoyl-[acyl-carrier protein] reductase II: fabK.
(9) Hexanoyl-[acp] + Malonyl-[acyl-carrier protein] => 3-Oxooctanoyl-[acp]. Hexanoyl-[acp] + Malonyl-[acyl-carrier protein] <=> 3-Oxooctanoyl-[acp] + CO2 + Acyl-carrier protein (R04957, EC 2.3.1.179). Catalysed by 3-oxoacyl-[acyl-carrier-protein] synthase II: fabF.
(10) 3-Oxooctanoyl-[acp] => (3R)-3-Hydroxyoctanoyl-[acyl-carrier protein]. (3R)-3-Hydroxyoctanoyl-[acyl-carrier protein] + NADP+ <=> 3-Oxooctanoyl-[acp] + NADPH + H+ (R04536, EC 1.1.1.100). Catalysed by 3-oxoacyl-[acyl-carrier protein] reductase: CTK_C11680, fabG.
(11) (3R)-3-Hydroxyoctanoyl-[acyl-carrier protein] => trans-Oct-2-enoyl-[acp]. (3R)-3-Hydroxyoctanoyl-[acyl-carrier protein] <=> trans-Oct-2-enoyl-[acp] + H2O (R04537, EC 4.2.1.59). Catalysed by 3-hydroxyacyl-[acyl-carrier-protein] dehydratase: fabZ.
(12) trans-Oct-2-enoyl-[acp] => Octanoyl-[acp]. Octanoyl-[acp] + NAD+ <=> trans-Oct-2-enoyl-[acp] + NADH + H+ (R04958, EC 1.3.1.9). Catalysed by enoyl-[acyl-carrier protein] reductase II: fabK.
(13) Octanoyl-[acp] + Malonyl-[acyl-carrier protein] => 3-Oxodecanoyl-[acp]. Octanoyl-[acp] + Malonyl-[acyl-carrier protein] <=> 3-Oxodecanoyl-[acp] + CO2 + Acyl-carrier protein (R04960, EC 2.3.1.179). Catalysed by 3-oxoacyl-[acyl-carrier-protein] synthase II: fabF.
(14) 3-Oxodecanoyl-[acp] => (3R)-3-Hydroxydecanoyl-[acyl-carrier protein]. (3R)-3-Hydroxydecanoyl-[acyl-carrier protein] + NADP+ <=> 3-Oxodecanoyl-[acp] + NADPH (R04534, EC 1.1.1.100). Catalysed by 3-oxoacyl-[acyl-carrier protein] reductase: CTK_C11680, fabG.
(15) (3R)-3-Hydroxydecanoyl-[acyl-carrier protein] => trans-Dec-2-enoyl-[acp]. (3R)-3-Hydroxydecanoyl-[acyl-carrier protein] <=> trans-Dec-2-enoyl-[acp] + H2O (R04535, EC 4.2.1.59). Catalysed by 3-hydroxyacyl-[acyl-carrier-protein] dehydratase: fabZ.
(16) trans-Dec-2-enoyl-[acp] => Decanoyl-[acp]. Decanoyl-[acp] + NAD+ <=> trans-Dec-2-enoyl-[acp] + NADH + H+ (R04961, EC 1.3.1.9). Catalysed by enoyl-[acyl-carrier protein] reductase II: fabK.
(17) Decanoyl-[acp] + Malonyl-[acyl-carrier protein] => 3-Oxododecanoyl-[acp]. Decanoyl-[acp] + Malonyl-[acyl-carrier protein] <=> 3-Oxododecanoyl-[acp] + CO2 + Acyl-carrier protein (R04963, EC 2.3.1.179). Catalysed by 3-oxoacyl-[acyl-carrier-protein] synthase II: fabF.
(18) 3-Oxododecanoyl-[acp] => (3R)-3-Hydroxydodecanoyl-[acyl-carrier protein]. (3R)-3-Hydroxydodecanoyl-[acyl-carrier protein] + NADP+ <=> 3-Oxododecanoyl-[acp] + NADPH + H+ (R04964, EC 1.1.1.100). Catalysed by 3-oxoacyl-[acyl-carrier protein] reductase: CTK_C11680, fabG.
(19) (3R)-3-Hydroxydodecanoyl-[acyl-carrier protein] => trans-Dodec-2-enoyl-[acp]. (3R)-3-Hydroxydodecanoyl-[acyl-carrier protein] <=> trans-Dodec-2-enoyl-[acp] + H2O (R04965, EC 4.2.1.59). Catalysed by 3-hydroxyacyl-[acyl-carrier-protein] dehydratase: fabZ.
(20) trans-Dodec-2-enoyl-[acp] => Dodecanoyl-[acyl-carrier protein]. Dodecanoyl-[acyl-carrier protein] + NAD+ <=> trans-Dodec-2-enoyl-[acp] + NADH + H+ (R04724, EC 1.3.1.9). Catalysed by enoyl-[acyl-carrier protein] reductase II: fabK.
(21) Dodecanoyl-[acyl-carrier protein] + Malonyl-[acyl-carrier protein] => 3-Oxotetradecanoyl-[acp]. Dodecanoyl-[acyl-carrier protein] + Malonyl-[acyl-carrier protein] <=> 3-Oxotetradecanoyl-[acp] + CO2 + Acyl-carrier protein (R04726, EC 2.3.1.179). Catalysed by 3-oxoacyl-[acyl-carrier-protein] synthase II: fabF.
(22) 3-Oxotetradecanoyl-[acp] => (3R)-3-Hydroxytetradecanoyl-[acyl-carrier protein]. (3R)-3-Hydroxytetradecanoyl-[acyl-carrier protein] + NADP+ <=> 3-Oxotetradecanoyl-[acp] + NADPH + H+ (R04566, EC 1.1.1.100). Catalysed by 3-oxoacyl-[acyl-carrier protein] reductase: CTK_C11680, fabG.
(23) (3R)-3-Hydroxytetradecanoyl-[acyl-carrier protein] => trans-Tetradec-2-enoyl-[acp]. (3R)-3-Hydroxytetradecanoyl-[acyl-carrier protein] <=> trans-Tetradec-2-enoyl-[acp] + H2O (R04568, EC 4.2.1.59). Catalysed by 3-hydroxyacyl-[acyl-carrier-protein] dehydratase: fabZ.
(24) trans-Tetradec-2-enoyl-[acp] => Tetradecanoyl-[acp]. Tetradecanoyl-[acp] + NAD+ <=> trans-Tetradec-2-enoyl-[acp] + NADH + H+ (R04966, EC 1.3.1.9). Catalysed by enoyl-[acyl-carrier protein] reductase II: fabK.
(25) Tetradecanoyl-[acp] + Malonyl-[acyl-carrier protein] => 3-Oxohexadecanoyl-[acp]. Tetradecanoyl-[acp] + Malonyl-[acyl-carrier protein] <=> 3-Oxohexadecanoyl-[acp] + CO2 + Acyl-carrier protein (R04968, EC 2.3.1.179). Catalysed by 3-oxoacyl-[acyl-carrier-protein] synthase II: fabF.
(26) 3-Oxohexadecanoyl-[acp] => (3R)-3-Hydroxypalmitoyl-[acyl-carrier protein]. (3R)-3-Hydroxypalmitoyl-[acyl-carrier protein] + NADP+ <=> 3-Oxohexadecanoyl-[acp] + NADPH + H+ (R04543, EC 1.1.1.100). Catalysed by 3-oxoacyl-[acyl-carrier protein] reductase: CTK_C11680, fabG.
(27) (3R)-3-Hydroxypalmitoyl-[acyl-carrier protein] => trans-Hexadec-2-enoyl-[acp]. (3R)-3-Hydroxypalmitoyl-[acyl-carrier protein] <=> trans-Hexadec-2-enoyl-[acp] + H2O (R04544, EC 4.2.1.59). Catalysed by 3-hydroxyacyl-[acyl-carrier-protein] dehydratase: fabZ.
(28) trans-Hexadec-2-enoyl-[acp] => Hexadecanoyl-[acp]. Hexadecanoyl-[acp] + NAD+ <=> trans-Hexadec-2-enoyl-[acp] + NADH + H+ (R04969, EC 1.3.1.9). Catalysed by enoyl-[acyl-carrier protein] reductase II: fabK.

Reaction sequence 2 (genes listed for only part of it)
(1) Acetyl-CoA => Malonyl-CoA. ATP + Acetyl-CoA + HCO3- <=> ADP + Orthophosphate + Malonyl-CoA (R00742, EC 6.4.1.2). Catalysed by acetyl-CoA carboxylase, biotin carboxylase subunit: CTK_C13770, accC (CTK_C29990); acetyl-CoA carboxylase carboxyl transferase subunit alpha: accA (CTK_C29970); acetyl-CoA carboxylase carboxyl transferase subunit beta: accD (CTK_C29980); acetyl-CoA carboxylase biotin carboxyl carrier protein: CTK_C13760, accB (CTK_C30010).
(2) Malonyl-CoA => Malonyl-[acyl-carrier protein]. Malonyl-CoA + Acyl-carrier protein <=> CoA + Malonyl-[acyl-carrier protein] (R01626, EC 2.3.1.39). Catalysed by [acyl-carrier-protein] S-malonyltransferase: fabD (CTK_C30040).
(3) From the substrate of step 1: Acetyl-CoA => Acetyl-[acyl-carrier protein]. Reaction R01624. No gene is listed for this step.
(4) Acetyl-[acyl-carrier protein] + Malonyl-[acyl-carrier protein] => Acetoacetyl-[acp]. Reaction R04355 (fabF), as in step 1 of reaction sequence 1.
- Alternative to steps 3-4: Acetyl-CoA + Malonyl-[acyl-carrier protein] => Acetoacetyl-[acp]. Acetyl-CoA + Malonyl-[acyl-carrier protein] <=> Acetoacetyl-[acp] + CoA + CO2 (R10707, EC 2.3.1.180). Catalysed by 3-oxoacyl-[acyl-carrier-protein] synthase III: CTK_C13550, fabH (CTK_C30060).

Further reactions
- Hexanoyl-CoA => trans-Hex-2-enoyl-CoA. Hexanoyl-CoA + FAD <=> trans-Hex-2-enoyl-CoA + FADH2 (R04751, EC 1.3.8.1). Catalysed by butyryl-CoA dehydrogenase: CTK_C06880, bcd1 (CTK_C26360), bcd4 (CTK_C28050).
- 3-Oxohexanoyl-CoA <=> Butanoyl-CoA + Acetyl-CoA. Acetyl-CoA + Butanoyl-CoA <=> CoA + 3-Oxohexanoyl-CoA (R01177, EC 2.3.1.9). Catalysed by acetyl-CoA C-acetyltransferase: thl (CTK_C01450), CTK_C22290.
- Butanoyl-CoA <=> Crotonoyl-CoA. Butanoyl-CoA + FAD <=> FADH2 + Crotonoyl-CoA (R01175, EC 1.3.8.1). Catalysed by butyryl-CoA dehydrogenase: CTK_C06880, bcd1, bcd4.
- Acetoacetyl-CoA <=> Acetyl-CoA. 2 Acetyl-CoA <=> CoA + Acetoacetyl-CoA (R00238, EC 2.3.1.9). Catalysed by acetyl-CoA C-acetyltransferase: thl, CTK_C22290.
- Hexadecanoic acid => Palmitoyl-CoA. ATP + Hexadecanoic acid + CoA <=> AMP + Palmitoyl-CoA + Diphosphate (R01280, EC 6.2.1.3). Catalysed by long-chain-fatty-acid---CoA ligase: CTK_C07440, CTK_C22280.
- Hexadecanoyl-[acp] => 3-Oxostearoyl-[acp]. Hexadecanoyl-[acp] + Malonyl-[acyl-carrier protein] <=> 3-Oxostearoyl-[acp] + Acyl-carrier protein + CO2 (R07762, EC 2.3.1.179). Catalysed by 3-oxoacyl-[acyl-carrier-protein] synthase II: fabF.
- 3-Oxostearoyl-[acp] => (3R)-3-Hydroxyoctadecanoyl-[acyl-carrier protein]. 3-Oxostearoyl-[acp] + NADPH + H+ <=> (3R)-3-Hydroxyoctadecanoyl-[acyl-carrier protein] + NADP+ (R07763, EC 1.1.1.100). Catalysed by 3-oxoacyl-[acyl-carrier protein] reductase: CTK_C11680, fabG.
- (3R)-3-Hydroxyoctadecanoyl-[acyl-carrier protein] => (2E)-Octadecenoyl-[acp]. (3R)-3-Hydroxyoctadecanoyl-[acyl-carrier protein] <=> (2E)-Octadecenoyl-[acp] + H2O (R07764, EC 2.3.1.-, 4.2.1.-). Catalysed by 3-hydroxyacyl-[acyl-carrier-protein] dehydratase: fabZ.
- (2E)-Octadecenoyl-[acp] => Octadecanoyl-[acyl-carrier protein]. (2E)-Octadecenoyl-[acp] + NADH + H+ <=> Octadecanoyl-[acyl-carrier protein] + NAD+ (R07765, EC 1.3.1.9). Catalysed by enoyl-[acyl-carrier protein] reductase II: fabK.

This pathway is Fatty acid metabolism - Clostridium tyrobutyricum.
KEGG pathway ctyk01212
Class: Pathway map

Modules complete in this genome
- beta-Oxidation, acyl-CoA synthesis (M00086)
- Fatty acid biosynthesis, initiation (M00082)
- Fatty acid biosynthesis, elongation (M00083)
